One subsystem of bin_50_metaspades (gzampieri/coco_paper), a genome-scale metabolic model of an organism or community that the file does not name: 4 reactions and 10 genes.
The model file names no subsystems; reactions are grouped by the subsystem or pathway that their identifiers have in BiGG, VMH, KEGG or MetaCyc, so a group may be only a fragment of its pathway.

1. CODH/Acetyl-CoA synthase (Wood-Ljundahl)
   CO2 + Coenzyme A + H+ + Ferredoxin (reduced form 4:2) + Methylcorrinoid iron sulfur protein → Acetyl-CoA + H2O + Ferredoxin (oxidized form 4:2) + Corrinoid Iron sulfur protein  (cytosol)
   Genes: bin_50_metaspades__23_2 and bin_50_metaspades__23_3 and bin_50_metaspades__23_4 and bin_50_metaspades__23_5 and bin_50_metaspades__23_6 and bin_50_metaspades__73_13

2. Methyltetrahydrofolate:corrinoid/iron-sulfur protein methyltransferase (MeTr)
   5-Methyltetrahydrofolate + Corrinoid Iron sulfur protein ⇌ 5,6,7,8-Tetrahydrofolate + Methylcorrinoid iron sulfur protein  (cytosol)
   Genes: bin_50_metaspades__23_7

3. 5,10-methylenetetrahydrofolate reductase (Ferredoxin) Electron bifurcating
   H+ + 5,10-Methylenetetrahydrofolate + 2 Nicotinamide adenine dinucleotide - reduced + Ferredoxin (oxidized form 4:2) ⇌ 5-Methyltetrahydrofolate + 2 Nicotinamide adenine dinucleotide + Ferredoxin (reduced form 4:2)  (cytosol)
   Genes: bin_50_metaspades__37_10 and bin_50_metaspades__37_9

4. Formate Dehydrogenase(Ferredoxin dependent)
   CO2 + H+ + Ferredoxin (reduced form 4:2) → Formate + Ferredoxin (oxidized form 4:2)  (cytosol)
   Genes: bin_50_metaspades__23_14

Subsystem: Wood Ljungadhl Pathway